# Biosynthesis of amino acids - Acetoanaerobium sticklandii
KEGG pathway cst01230
Organism: Acetoanaerobium sticklandii (Prokaryotes > Bacteria > Clostridia > Acetoanaerobium)
The steps and any description are KEGG's general ones. This genome's genes are matched to them by orthology.
Class: Pathway map

## Histidine biosynthesis, PRPP => histidine (module M00026, complete in this genome)
1. 5-Phospho-alpha-D-ribose 1-diphosphate => 1-(5-Phospho-D-ribosyl)-ATP. 1-(5-Phospho-D-ribosyl)-ATP + Diphosphate <=> ATP + 5-Phospho-alpha-D-ribose 1-diphosphate (R01071, EC 2.4.2.17). Catalysed by ATP phosphoribosyltransferase: hisG (CLOST_0520).
2. 1-(5-Phospho-D-ribosyl)-ATP => Phosphoribosyl-AMP. 1-(5-Phospho-D-ribosyl)-ATP + H2O <=> Phosphoribosyl-AMP + Diphosphate (R04035, EC 3.6.1.31). Catalysed by phosphoribosyl-ATP pyrophosphohydrolase: hisE (CLOST_0528).
3. Phosphoribosyl-AMP => 5-(5-Phospho-D-ribosylaminoformimino)-1-(5-phosphoribosyl)-imidazole-4-carboxamide. Phosphoribosyl-AMP + H2O <=> 5-(5-Phospho-D-ribosylaminoformimino)-1-(5-phosphoribosyl)-imidazole-4-carboxamide (R04037, EC 3.5.4.19). Catalysed by phosphoribosyl-AMP cyclohydrolase: hisI (CLOST_0527).
4. 5-(5-Phospho-D-ribosylaminoformimino)-1-(5-phosphoribosyl)-imidazole-4-carboxamide <=> N-(5'-Phospho-D-1'-ribulosylformimino)-5-amino-1-(5''-phospho-D-ribosyl)-4-imidazolecarboxamide (R04640, EC 5.3.1.16). Catalysed by phosphoribosylformimino-5-aminoimidazole carboxamide ribotide isomerase: hisA (CLOST_0525).
5. N-(5'-Phospho-D-1'-ribulosylformimino)-5-amino-1-(5''-phospho-D-ribosyl)-4-imidazolecarboxamide => D-erythro-1-(Imidazol-4-yl)glycerol 3-phosphate. N-(5'-Phospho-D-1'-ribulosylformimino)-5-amino-1-(5''-phospho-D-ribosyl)-4-imidazolecarboxamide + L-Glutamine <=> D-erythro-1-(Imidazol-4-yl)glycerol 3-phosphate + 1-(5'-Phosphoribosyl)-5-amino-4-imidazolecarboxamide + L-Glutamate (R04558, EC 4.3.2.10). Catalysed by imidazole glycerol-phosphate synthase subunit HisF: hisF (CLOST_0526); imidazole glycerol-phosphate synthase subunit HisH: hisH (CLOST_0524).
6. D-erythro-1-(Imidazol-4-yl)glycerol 3-phosphate => 3-(Imidazol-4-yl)-2-oxopropyl phosphate. D-erythro-1-(Imidazol-4-yl)glycerol 3-phosphate <=> 3-(Imidazol-4-yl)-2-oxopropyl phosphate + H2O (R03457, EC 4.2.1.19). Catalysed by imidazoleglycerol-phosphate dehydratase: hisB (CLOST_0523).
7. 3-(Imidazol-4-yl)-2-oxopropyl phosphate => L-Histidinol phosphate. L-Histidinol phosphate + 2-Oxoglutarate <=> 3-(Imidazol-4-yl)-2-oxopropyl phosphate + L-Glutamate (R03243, EC 2.6.1.9). Catalysed by histidinol-phosphate aminotransferase: CLOST_0522.
8. L-Histidinol phosphate => L-Histidinol. L-Histidinol phosphate + H2O <=> L-Histidinol + Orthophosphate (R03013, EC 3.1.3.15). Catalysed by histidinol-phosphatase (PHP family): CLOST_2370.
9. L-Histidinol => L-Histidinal. L-Histidinol + NAD+ <=> L-Histidinal + NADH + H+ (R03012, EC 1.1.1.23). Catalysed by histidinol dehydrogenase: hisD (CLOST_0521).
10. L-Histidinal => L-Histidine. L-Histidinal + H2O + NAD+ <=> L-Histidine + NADH + H+ (R01163, EC 1.1.1.23). Catalysed by histidinol dehydrogenase: hisD.

## Tryptophan biosynthesis, chorismate => tryptophan (module M00023, complete in this genome)
1. Chorismate => Anthranilate. Chorismate + Ammonia <=> Anthranilate + Pyruvate + H2O (R00985, EC 4.1.3.27). Catalysed by anthranilate synthase component I: trpE (CLOST_1995); anthranilate synthase component II: pabA (CLOST_1994). Alternatively: Chorismate + L-Glutamine <=> Anthranilate + Pyruvate + L-Glutamate (R00986, EC 4.1.3.27). Catalysed by anthranilate synthase component I: trpE; anthranilate synthase component II: pabA.
2. Anthranilate => N-(5-Phospho-D-ribosyl)anthranilate. N-(5-Phospho-D-ribosyl)anthranilate + Diphosphate <=> Anthranilate + 5-Phospho-alpha-D-ribose 1-diphosphate (R01073, EC 2.4.2.18). Catalysed by anthranilate phosphoribosyltransferase: trpD (CLOST_1993).
3. N-(5-Phospho-D-ribosyl)anthranilate <=> 1-(2-Carboxyphenylamino)-1-deoxy-D-ribulose 5-phosphate (R03509, EC 5.3.1.24). Catalysed by phosphoribosylanthranilate isomerase: trpF (CLOST_1991).
4. 1-(2-Carboxyphenylamino)-1-deoxy-D-ribulose 5-phosphate => Indoleglycerol phosphate. 1-(2-Carboxyphenylamino)-1-deoxy-D-ribulose 5-phosphate <=> Indoleglycerol phosphate + CO2 + H2O (R03508, EC 4.1.1.48). Catalysed by indole-3-glycerol phosphate synthase: trpC (CLOST_1992).
5. Indoleglycerol phosphate => L-Tryptophan. L-Serine + Indoleglycerol phosphate <=> L-Tryptophan + D-Glyceraldehyde 3-phosphate + H2O (R02722, EC 4.2.1.20). Catalysed by tryptophan synthase alpha chain: trpA (CLOST_1988); tryptophan synthase beta chain: trpB (CLOST_1979), trpB (CLOST_1989).

## Glycolysis, core module involving three-carbon compounds (module M00002, complete in this genome)
1. Glycerone phosphate <=> D-Glyceraldehyde 3-phosphate. D-Glyceraldehyde 3-phosphate <=> Glycerone phosphate (R01015, EC 5.3.1.1). Catalysed by triosephosphate isomerase (TIM): tpiA (CLOST_0644).
2. D-Glyceraldehyde 3-phosphate <=> 3-Phospho-D-glyceroyl phosphate. D-Glyceraldehyde 3-phosphate + Orthophosphate + NAD+ <=> 3-Phospho-D-glyceroyl phosphate + NADH + H+ (R01061, EC 1.2.1.12). Catalysed by glyceraldehyde 3-phosphate dehydrogenase (phosphorylating): gapA (CLOST_0642).
3. 3-Phospho-D-glyceroyl phosphate <=> 3-Phospho-D-glycerate. ATP + 3-Phospho-D-glycerate <=> ADP + 3-Phospho-D-glyceroyl phosphate (R01512, EC 2.7.2.3). Catalysed by phosphoglycerate kinase: pgk (CLOST_0643).
4. 3-Phospho-D-glycerate <=> 2-Phospho-D-glycerate. 2-Phospho-D-glycerate <=> 3-Phospho-D-glycerate (R01518, EC 5.4.2.12). Catalysed by 2,3-bisphosphoglycerate-independent phosphoglycerate mutase: gpmI (CLOST_0645).
5. 2-Phospho-D-glycerate <=> Phosphoenolpyruvate. 2-Phospho-D-glycerate <=> Phosphoenolpyruvate + H2O (R00658, EC 4.2.1.11). Catalysed by enolase 1/2/3: eno (CLOST_0646).
6. Phosphoenolpyruvate => Pyruvate. ATP + Pyruvate <=> ADP + Phosphoenolpyruvate (R00200, EC 2.7.1.40). Catalysed by pyruvate kinase: pykF (CLOST_1647).

## Threonine biosynthesis, aspartate => homoserine => threonine (module M00018, complete in this genome)
1. L-Aspartate => 4-Phospho-L-aspartate. ATP + L-Aspartate <=> ADP + 4-Phospho-L-aspartate (R00480, EC 2.7.2.4). Catalysed by aspartate kinase: CLOST_1413.
2. 4-Phospho-L-aspartate => L-Aspartate 4-semialdehyde. L-Aspartate 4-semialdehyde + Orthophosphate + NADP+ <=> 4-Phospho-L-aspartate + NADPH + H+ (R02291, EC 1.2.1.11). Catalysed by aspartate-semialdehyde dehydrogenase: asd (CLOST_0016).
3. L-Aspartate 4-semialdehyde => L-Homoserine. L-Homoserine + NAD+ <=> L-Aspartate 4-semialdehyde + NADH + H+ (R01773, EC 1.1.1.3). Catalysed by homoserine dehydrogenase: CLOST_0901. Alternatively: L-Homoserine + NADP+ <=> L-Aspartate 4-semialdehyde + NADPH + H+ (R01775, EC 1.1.1.3). Catalysed by homoserine dehydrogenase: CLOST_0901.
4. L-Homoserine => O-Phospho-L-homoserine. ATP + L-Homoserine <=> ADP + O-Phospho-L-homoserine (R01771, EC 2.7.1.39). Catalysed by homoserine kinase: thrB (CLOST_2395).
5. O-Phospho-L-homoserine => L-Threonine. O-Phospho-L-homoserine + H2O <=> L-Threonine + Orthophosphate (R01466, EC 4.2.3.1). Catalysed by threonine synthase: CLOST_0792, thrC (CLOST_2394).

## Ornithine biosynthesis, glutamate => ornithine (module M00028, complete in this genome)
1. L-Glutamate => N-Acetyl-L-glutamate. Acetyl-CoA + L-Glutamate <=> CoA + N-Acetyl-L-glutamate (R00259, EC 2.3.1.1). Catalysed by glutamate N-acetyltransferase / amino-acid N-acetyltransferase: argJ (CLOST_0138).
2. N-Acetyl-L-glutamate => N-Acetyl-L-glutamate 5-phosphate. ATP + N-Acetyl-L-glutamate <=> ADP + N-Acetyl-L-glutamate 5-phosphate (R02649, EC 2.7.2.8). Catalysed by acetylglutamate kinase: argB (CLOST_0137).
3. N-Acetyl-L-glutamate 5-phosphate => N-Acetyl-L-glutamate 5-semialdehyde. N-Acetyl-L-glutamate 5-semialdehyde + Orthophosphate + NADP+ <=> N-Acetyl-L-glutamate 5-phosphate + NADPH + H+ (R03443, EC 1.2.1.38). Catalysed by N-acetyl-gamma-glutamyl-phosphate reductase: argC (CLOST_0139).
4. N-Acetyl-L-glutamate 5-semialdehyde => N-Acetylornithine. N-Acetylornithine + 2-Oxoglutarate <=> N-Acetyl-L-glutamate 5-semialdehyde + L-Glutamate (R02283, EC 2.6.1.11). Catalysed by acetylornithine/N-succinyldiaminopimelate aminotransferase: astC (CLOST_0136).
5. N-Acetylornithine => L-Ornithine. N-Acetylornithine + L-Glutamate <=> L-Ornithine + N-Acetyl-L-glutamate (R02282, EC 2.3.1.35). Catalysed by glutamate N-acetyltransferase / amino-acid N-acetyltransferase: argJ.

## Pentose phosphate pathway, non-oxidative phase, fructose-6P => ribose-5P (module M00007, complete in this genome)
1. D-Fructose 6-phosphate + D-Glyceraldehyde 3-phosphate <=> D-Erythrose 4-phosphate + D-Xylulose 5-phosphate (R01067, EC 2.2.1.1). Catalysed by transketolase: tktB (CLOST_1766).
2. D-Erythrose 4-phosphate + D-Fructose 6-phosphate <=> Sedoheptulose 7-phosphate + D-Glyceraldehyde 3-phosphate. Sedoheptulose 7-phosphate + D-Glyceraldehyde 3-phosphate <=> D-Erythrose 4-phosphate + D-Fructose 6-phosphate (R08575, EC 2.2.1.2). Catalysed by transaldolase: fsaB (CLOST_0462).
3. Sedoheptulose 7-phosphate + D-Glyceraldehyde 3-phosphate <=> D-Ribose 5-phosphate + D-Xylulose 5-phosphate (R01641, EC 2.2.1.1). Catalysed by transketolase: tktB.
4. D-Xylulose 5-phosphate <=> D-Ribulose 5-phosphate. D-Ribulose 5-phosphate <=> D-Xylulose 5-phosphate (R01529, EC 5.1.3.1). Catalysed by ribulose-phosphate 3-epimerase: rpe (CLOST_1847).
5. D-Ribulose 5-phosphate <=> D-Ribose 5-phosphate. D-Ribose 5-phosphate <=> D-Ribulose 5-phosphate (R01056, EC 5.3.1.6). Catalysed by ribose 5-phosphate isomerase B: rpiB (CLOST_2129).

## Arginine biosynthesis, ornithine => arginine (module M00844, complete in this genome)
1. Carbamoyl phosphate + L-Ornithine => L-Citrulline. Carbamoyl phosphate + L-Ornithine <=> Orthophosphate + L-Citrulline (R01398, EC 2.1.3.3). Catalysed by ornithine carbamoyltransferase: arcB (CLOST_0927).
2. L-Citrulline + L-Aspartate => N-(L-Arginino)succinate. ATP + L-Citrulline + L-Aspartate <=> AMP + Diphosphate + N-(L-Arginino)succinate (R01954, EC 6.3.4.5). Catalysed by argininosuccinate synthase: argG (CLOST_0141).
3. N-(L-Arginino)succinate => L-Arginine + Fumarate. N-(L-Arginino)succinate <=> Fumarate + L-Arginine (R01086, EC 4.3.2.1). Catalysed by argininosuccinate lyase: argH (CLOST_0140).

## Cysteine biosynthesis, serine => cysteine (module M00021, complete in this genome)
1. L-Serine => O-Acetyl-L-serine. L-Serine + Acetyl-CoA <=> O-Acetyl-L-serine + CoA (R00586, EC 2.3.1.30). Catalysed by serine O-acetyltransferase: CLOST_2242.
2. O-Acetyl-L-serine + Hydrogen sulfide => L-Cysteine. O-Acetyl-L-serine + Hydrogen sulfide <=> L-Cysteine + Acetate (R00897, EC 2.5.1.47). Catalysed by cysteine synthase: cysK (CLOST_2243).

## Valine/isoleucine biosynthesis, pyruvate => valine / 2-oxobutanoate => isoleucine (module M00019, partly present)
1. Pyruvate => (S)-2-Acetolactate. (S)-2-Acetolactate + CO2 <=> 2 Pyruvate (R00226, EC 2.2.1.6). Catalysed by acetolactate synthase I/II/III large subunit: ilvB (CLOST_1423).
2. (S)-2-Acetolactate <=> 3-Hydroxy-3-methyl-2-oxobutanoic acid (R05071, EC 1.1.1.86). Catalysed by ketol-acid reductoisomerase: ilvC (CLOST_1421).
3. 3-Hydroxy-3-methyl-2-oxobutanoic acid => (R)-2,3-Dihydroxy-3-methylbutanoate. (R)-2,3-Dihydroxy-3-methylbutanoate + NADP+ <=> 3-Hydroxy-3-methyl-2-oxobutanoic acid + NADPH + H+ (R04440, EC 1.1.1.86). Catalysed by ketol-acid reductoisomerase: ilvC.
* Alternative to steps 2-3: (S)-2-Acetolactate => (R)-2,3-Dihydroxy-3-methylbutanoate. (R)-2,3-Dihydroxy-3-methylbutanoate + NADP+ <=> (S)-2-Acetolactate + NADPH + H+ (R04439, EC 1.1.1.86). Catalysed by ketol-acid reductoisomerase: ilvC.
4. (R)-2,3-Dihydroxy-3-methylbutanoate => 3-Methyl-2-oxobutanoic acid. (R)-2,3-Dihydroxy-3-methylbutanoate <=> 3-Methyl-2-oxobutanoic acid + H2O (R04441, EC 4.2.1.9). Catalysed by dihydroxy-acid dehydratase: ilvD (CLOST_1422).
5. 3-Methyl-2-oxobutanoic acid <=> L-Valine. L-Valine + 2-Oxoglutarate <=> 3-Methyl-2-oxobutanoic acid + L-Glutamate (R01214, EC 2.6.1.42). Catalysed by branched-chain amino acid aminotransferase: ilvE (CLOST_0171).
6. New starting compound: 2-Oxobutanoate => (S)-2-Aceto-2-hydroxybutanoate. Pyruvate + 2-Oxobutanoate <=> (S)-2-Aceto-2-hydroxybutanoate + CO2 (R08648, EC 2.2.1.6). Catalysed by acetolactate synthase I/II/III large subunit: ilvB.
7. (S)-2-Aceto-2-hydroxybutanoate <=> (R)-3-Hydroxy-3-methyl-2-oxopentanoate (R05069, EC 1.1.1.86). Catalysed by ketol-acid reductoisomerase: ilvC.
8. (R)-3-Hydroxy-3-methyl-2-oxopentanoate => (R)-2,3-Dihydroxy-3-methylpentanoate. (R)-2,3-Dihydroxy-3-methylpentanoate + NADP+ <=> (R)-3-Hydroxy-3-methyl-2-oxopentanoate + NADPH + H+ (R05068, EC 1.1.1.86). Catalysed by ketol-acid reductoisomerase: ilvC.
9. (R)-2,3-Dihydroxy-3-methylpentanoate => (S)-3-Methyl-2-oxopentanoic acid. (R)-2,3-Dihydroxy-3-methylpentanoate <=> (S)-3-Methyl-2-oxopentanoic acid + H2O (R05070, EC 4.2.1.9). Catalysed by dihydroxy-acid dehydratase: ilvD.
10. (S)-3-Methyl-2-oxopentanoic acid <=> L-Isoleucine. L-Isoleucine + 2-Oxoglutarate <=> (S)-3-Methyl-2-oxopentanoic acid + L-Glutamate (R02199, EC 2.6.1.42). Catalysed by branched-chain amino acid aminotransferase: ilvE.

## Lysine biosynthesis, succinyl-DAP pathway, aspartate => lysine (module M00016, partly present)
1. L-Aspartate => 4-Phospho-L-aspartate. Reaction R00480 (CLOST_1413), as in step 1 of module M00018.
2. 4-Phospho-L-aspartate => L-Aspartate 4-semialdehyde. Reaction R02291 (asd), as in step 2 of module M00018.
3. L-Aspartate 4-semialdehyde => (2S,4S)-4-Hydroxy-2,3,4,5-tetrahydrodipicolinate. L-Aspartate 4-semialdehyde + Pyruvate <=> (2S,4S)-4-Hydroxy-2,3,4,5-tetrahydrodipicolinate + H2O (R10147, EC 4.3.3.7). Catalysed by 4-hydroxy-tetrahydrodipicolinate synthase: dapA (CLOST_1830).
4. (2S,4S)-4-Hydroxy-2,3,4,5-tetrahydrodipicolinate => 2,3,4,5-Tetrahydrodipicolinate. 2,3,4,5-Tetrahydrodipicolinate + NAD+ + H2O <=> (2S,4S)-4-Hydroxy-2,3,4,5-tetrahydrodipicolinate + NADH + H+ (R04198, EC 1.17.1.8). Catalysed by 4-hydroxy-tetrahydrodipicolinate reductase: dapB (CLOST_1829). Alternatively: 2,3,4,5-Tetrahydrodipicolinate + NADP+ + H2O <=> (2S,4S)-4-Hydroxy-2,3,4,5-tetrahydrodipicolinate + NADPH + H+ (R04199, EC 1.17.1.8). Catalysed by 4-hydroxy-tetrahydrodipicolinate reductase: dapB.
5. 2,3,4,5-Tetrahydrodipicolinate => N-Succinyl-2-L-amino-6-oxoheptanedioate. Succinyl-CoA + 2,3,4,5-Tetrahydrodipicolinate + H2O <=> CoA + N-Succinyl-2-L-amino-6-oxoheptanedioate (R04365, EC 2.3.1.117). Catalysed by 2,3,4,5-tetrahydropyridine-2,6-dicarboxylate N-succinyltransferase: CLOST_1828.
6. N-Succinyl-2-L-amino-6-oxoheptanedioate => N-Succinyl-LL-2,6-diaminoheptanedioate. N-Succinyl-LL-2,6-diaminoheptanedioate + 2-Oxoglutarate <=> N-Succinyl-2-L-amino-6-oxoheptanedioate + L-Glutamate (R04475, EC 2.6.1.17). Catalysed by acetylornithine/N-succinyldiaminopimelate aminotransferase: astC.
7. N-Succinyl-LL-2,6-diaminoheptanedioate => LL-2,6-Diaminoheptanedioate. Reaction R02734. No gene is listed for this step.
8. LL-2,6-Diaminoheptanedioate <=> meso-2,6-Diaminoheptanedioate (R02735, EC 5.1.1.7). Catalysed by diaminopimelate epimerase: dapF (CLOST_1863).
9. meso-2,6-Diaminoheptanedioate => L-Lysine. meso-2,6-Diaminoheptanedioate <=> L-Lysine + CO2 (R00451, EC 4.1.1.20). Catalysed by diaminopimelate decarboxylase: lysA (CLOST_0434).

## Methionine biosynthesis, aspartate => homoserine => methionine (module M00017, partly present)
1. L-Aspartate => 4-Phospho-L-aspartate. Reaction R00480 (CLOST_1413), as in step 1 of module M00018.
2. 4-Phospho-L-aspartate => L-Aspartate 4-semialdehyde. Reaction R02291 (asd), as in step 2 of module M00018.
3. L-Aspartate 4-semialdehyde => L-Homoserine. Reaction R01773 (CLOST_0901), as in step 3 of module M00018. Alternatively: Reaction R01775 (CLOST_0901), as in step 3 of module M00018.
4. L-Homoserine => O-Succinyl-L-homoserine. Succinyl-CoA + L-Homoserine <=> CoA + O-Succinyl-L-homoserine (R01777, EC 2.3.1.46). Catalysed by homoserine O-succinyltransferase/O-acetyltransferase: CLOST_2148.
5. O-Succinyl-L-homoserine => L-Cystathionine. Reaction R03260. No gene is listed for this step.
6. From the product of step 3: L-Homoserine => O-Phospho-L-homoserine. Reaction R01771 (thrB), as in step 4 of module M00018.
7. O-Phospho-L-homoserine => L-Cystathionine. Reaction R13363. No gene is listed for this step.
8. L-Cystathionine => L-Homocysteine. Reaction R01286. No gene is listed for this step.
9. L-Homocysteine => L-Methionine. 5-Methyltetrahydrofolate + L-Homocysteine <=> Tetrahydrofolate + L-Methionine (R00946, EC 2.1.1.13). Catalysed by 5-methyltetrahydrofolate--homocysteine methyltransferase: CLOST_0144.

## Shikimate pathway, phosphoenolpyruvate + erythrose-4P => chorismate (module M00022, partly present)
1. Phosphoenolpyruvate + D-Erythrose 4-phosphate => 2-Dehydro-3-deoxy-D-arabino-heptonate 7-phosphate. Phosphoenolpyruvate + D-Erythrose 4-phosphate + H2O <=> 2-Dehydro-3-deoxy-D-arabino-heptonate 7-phosphate + Orthophosphate (R01826, EC 2.5.1.54). Catalysed by 3-deoxy-7-phosphoheptulonate synthase: CLOST_0649, CLOST_1757, CLOST_1990.
2. 2-Dehydro-3-deoxy-D-arabino-heptonate 7-phosphate => 3-Dehydroquinate. 2-Dehydro-3-deoxy-D-arabino-heptonate 7-phosphate <=> 3-Dehydroquinate + Orthophosphate (R03083, EC 4.2.3.4). Catalysed by 3-dehydroquinate synthase: aroB (CLOST_2379).
3. 3-Dehydroquinate => 3-Dehydroshikimate. 3-Dehydroquinate <=> 3-Dehydroshikimate + H2O (R03084, EC 4.2.1.10). Catalysed by 3-dehydroquinate dehydratase I: CLOST_1595.
4. 3-Dehydroshikimate => Shikimate. Reaction R02413. No gene is listed for this step.
5. Shikimate => Shikimate 3-phosphate. ATP + Shikimate <=> ADP + Shikimate 3-phosphate (R02412, EC 2.7.1.71). Catalysed by shikimate kinase: CLOST_1594.
6. Shikimate 3-phosphate => 5-O-(1-Carboxyvinyl)-3-phosphoshikimate. Phosphoenolpyruvate + Shikimate 3-phosphate <=> Orthophosphate + 5-O-(1-Carboxyvinyl)-3-phosphoshikimate (R03460, EC 2.5.1.19). Catalysed by 3-phosphoshikimate 1-carboxyvinyltransferase: aroA (CLOST_0651), aroA (CLOST_2378).
7. 5-O-(1-Carboxyvinyl)-3-phosphoshikimate => Chorismate. 5-O-(1-Carboxyvinyl)-3-phosphoshikimate <=> Chorismate + Orthophosphate (R01714, EC 4.2.3.5). Catalysed by chorismate synthase: aroC (CLOST_2377).

## Phenylalanine biosynthesis, chorismate => phenylpyruvate => phenylalanine (module M00024, partly present)
1. Chorismate <=> Prephenate (R01715, EC 5.4.99.5). Catalysed by chorismate mutase: pheB (CLOST_1765); chorismate mutase / prephenate dehydratase: pheA (CLOST_0652).
2. Prephenate => Phenylpyruvate. Prephenate <=> Phenylpyruvate + H2O + CO2 (R01373, EC 4.2.1.51). Catalysed by chorismate mutase / prephenate dehydratase: pheA.
3. Phenylpyruvate => L-Phenylalanine. L-Phenylalanine + 2-Oxoglutarate <=> Phenylpyruvate + L-Glutamate (R00694, EC 2.6.1.1, 2.6.1.9). Catalysed by aspartate aminotransferase: CLOST_0954, CLOST_1222, CLOST_1239; histidinol-phosphate aminotransferase: CLOST_0522; aspartate aminotransferase: yhdR (CLOST_0430).

## Tyrosine biosynthesis, chorismate => HPP => tyrosine (module M00025, partly present)
1. Chorismate => Prephenate. Reaction R01715 (pheB, pheA), as in step 1 of module M00024.
2. Prephenate => 3-(4-Hydroxyphenyl)pyruvate. Prephenate + NAD+ <=> 3-(4-Hydroxyphenyl)pyruvate + CO2 + NADH + H+ (R01728, EC 1.3.1.12). Catalysed by prephenate dehydrogenase: CLOST_0650.
3. 3-(4-Hydroxyphenyl)pyruvate => L-Tyrosine. L-Tyrosine + 2-Oxoglutarate <=> 3-(4-Hydroxyphenyl)pyruvate + L-Glutamate (R00734, EC 2.6.1.1, 2.6.1.9). Catalysed by aspartate aminotransferase: CLOST_0954, CLOST_1222, CLOST_1239; histidinol-phosphate aminotransferase: CLOST_0522; aspartate aminotransferase: yhdR.

## Isoleucine biosynthesis, pyruvate => 2-oxobutanoate (module M00535, partly present)
1. Pyruvate => (R)-2-Methylmalate. Reaction R07399. No gene is listed for this step.
2. (R)-2-Methylmalate => 2-Methylmaleate. (R)-2-Methylmalate <=> 2-Methylmaleate + H2O (R03896, EC 4.2.1.35). Catalysed by 3-isopropylmalate/(R)-2-methylmalate dehydratase large subunit: leuC (CLOST_0415); 3-isopropylmalate/(R)-2-methylmalate dehydratase small subunit: leuD (CLOST_0416).
3. 2-Methylmaleate => D-erythro-3-Methylmalate. 2-Methylmaleate + H2O <=> D-erythro-3-Methylmalate (R03898, EC 4.2.1.35). Catalysed by 3-isopropylmalate/(R)-2-methylmalate dehydratase large subunit: leuC; 3-isopropylmalate/(R)-2-methylmalate dehydratase small subunit: leuD.
4. D-erythro-3-Methylmalate => 2-Oxobutanoate. 2-Oxobutanoate + CO2 + NADH + H+ <=> D-erythro-3-Methylmalate + NAD+ (R00994, EC 1.1.1.85). Catalysed by 3-isopropylmalate dehydrogenase: leuB (CLOST_0417).

## Formaldehyde assimilation, ribulose monophosphate pathway (module M00345, partly present)
1. D-Ribulose 5-phosphate + Formaldehyde <=> D-arabino-Hex-3-ulose 6-phosphate. Reaction R05338. No gene is listed for this step.
2. D-arabino-Hex-3-ulose 6-phosphate <=> D-Fructose 6-phosphate. Reaction R05339. No gene is listed for this step.
3. D-Fructose 6-phosphate <=> D-Fructose 1,6-bisphosphate. ATP + D-Fructose 6-phosphate <=> ADP + D-Fructose 1,6-bisphosphate (R00756, EC 2.7.1.11). Catalysed by 6-phosphofructokinase 1: pfkA (CLOST_1648); ATP-dependent phosphofructokinase / diphosphate-dependent phosphofructokinase: CLOST_0922.
4. D-Fructose 1,6-bisphosphate <=> D-Glyceraldehyde 3-phosphate. D-Fructose 1,6-bisphosphate <=> Glycerone phosphate + D-Glyceraldehyde 3-phosphate (R01068, EC 4.1.2.13). Catalysed by fructose-bisphosphate aldolase, class II: gatY (CLOST_1192).

## Citrate cycle, first carbon oxidation, oxaloacetate => 2-oxoglutarate (module M00010, partly present)
1. Oxaloacetate + Acetyl-CoA => Citrate. Citrate + CoA <=> Acetyl-CoA + H2O + Oxaloacetate (R00351, EC 2.3.3.5). Catalysed by 2-methylcitrate synthase: CLOST_1244.
2. Citrate => Isocitrate. Reaction R01325 then R01900 or R01324. No gene is listed for this step.
3. Isocitrate => 2-Oxoglutarate. Isocitrate + NAD+ <=> 2-Oxoglutarate + CO2 + NADH + H+ (R00709, EC 1.1.1.41). Catalysed by isocitrate dehydrogenase (NAD+): icd (CLOST_1243).

## Further reactions
* L-Threonine => 2-Oxobutanoate. L-Threonine <=> 2-Oxobutanoate + Ammonia (R00996, EC 4.3.1.19). Catalysed by threonine dehydratase: CLOST_0395.
* L-Methionine => S-Adenosyl-L-methionine. Orthophosphate + Diphosphate + S-Adenosyl-L-methionine <=> ATP + L-Methionine + H2O (R00177, EC 2.5.1.6). Catalysed by S-adenosylmethionine synthetase: metK (CLOST_2356).
* S-Adenosyl-L-homocysteine => S-Ribosyl-L-homocysteine. S-Adenosyl-L-homocysteine + H2O <=> S-Ribosyl-L-homocysteine + Adenine (R00194, EC 3.2.2.9). Catalysed by adenosylhomocysteine nucleosidase: pfs (CLOST_1873).
* (S)-1-Pyrroline-5-carboxylate => L-Proline. L-Proline + NADP+ <=> (S)-1-Pyrroline-5-carboxylate + NADPH + H+ (R01251, EC 1.5.1.2). Catalysed by pyrroline-5-carboxylate reductase: proC (CLOST_1972).
* 3-Phospho-D-glycerate <=> 3-Phosphonooxypyruvate. 3-Phospho-D-glycerate + NAD+ <=> 3-Phosphonooxypyruvate + NADH + H+ (R01513, EC 1.1.1.95). Catalysed by D-3-phosphoglycerate dehydrogenase / 2-oxoglutarate reductase: CLOST_1813.
* L-Arogenate => L-Phenylalanine. L-Arogenate <=> L-Phenylalanine + H2O + CO2 (R00691, EC 4.2.1.51). Catalysed by chorismate mutase / prephenate dehydratase: pheA.
* D-Ribose 5-phosphate => 5-Phospho-alpha-D-ribose 1-diphosphate. ATP + D-Ribose 5-phosphate <=> AMP + 5-Phospho-alpha-D-ribose 1-diphosphate (R01049, EC 2.7.6.1). Catalysed by ribose-phosphate pyrophosphokinase: prsA (CLOST_0473), CLOST_2483.
* Pyruvate => Oxaloacetate. ATP + Pyruvate + HCO3- <=> ADP + Orthophosphate + Oxaloacetate (R00344, EC 6.4.1.1). Catalysed by pyruvate carboxylase: pycA (CLOST_0021).
* 3-Methyl-2-oxobutanoic acid => alpha-Isopropylmalate. alpha-Isopropylmalate + CoA <=> Acetyl-CoA + 3-Methyl-2-oxobutanoic acid + H2O (R01213, EC 2.3.3.13). Catalysed by 2-isopropylmalate synthase: leuA (CLOST_0414).
* alpha-Isopropylmalate => (2R,3S)-3-Isopropylmalate. (2R,3S)-3-Isopropylmalate <=> alpha-Isopropylmalate (R10170, EC 4.2.1.33). Catalysed by 3-isopropylmalate/(R)-2-methylmalate dehydratase large subunit: leuC; 3-isopropylmalate/(R)-2-methylmalate dehydratase small subunit: leuD.
* (2R,3S)-3-Isopropylmalate => 4-Methyl-2-oxopentanoate. (2R,3S)-3-Isopropylmalate + NAD+ <=> 4-Methyl-2-oxopentanoate + CO2 + NADH + H+ (R10052, EC 1.1.1.85). Catalysed by 3-isopropylmalate dehydrogenase: leuB.
* L-Aspartate <=> Oxaloacetate. L-Aspartate + 2-Oxoglutarate <=> Oxaloacetate + L-Glutamate (R00355, EC 2.6.1.1). Catalysed by aspartate aminotransferase: CLOST_0954, CLOST_1222, CLOST_1239; aspartate aminotransferase: yhdR.
* L-Aspartate => L-Asparagine. ATP + L-Aspartate + L-Glutamine + H2O <=> AMP + Diphosphate + L-Asparagine + L-Glutamate (R00578, EC 6.3.5.4). Catalysed by asparagine synthase (glutamine-hydrolysing): asnB (CLOST_0360).
* L-Glutamate => L-Glutamine. ATP + L-Glutamate + Ammonia <=> ADP + Orthophosphate + L-Glutamine (R00253, EC 6.3.1.2). Catalysed by glutamine synthetase: CLOST_1234.
* L-Threonine <=> Glycine. L-Threonine <=> Glycine + Acetaldehyde (R00751, EC 4.1.2.48). Catalysed by threonine aldolase: ltaE (CLOST_0572).
* Glycine <=> L-Serine. 5,10-Methylenetetrahydrofolate + Glycine + H2O <=> Tetrahydrofolate + L-Serine (R00945, EC 2.1.2.1). Catalysed by glycine hydroxymethyltransferase: glyA (CLOST_0418), glyA (CLOST_1296).
* L-Serine => Pyruvate. L-Serine <=> Pyruvate + Ammonia (R00220, EC 4.3.1.17, 4.3.1.19). Catalysed by L-serine dehydratase: sdaAA (CLOST_1364), sdhB (CLOST_1365); threonine dehydratase: CLOST_0395.
* (S)-1-Pyrroline-5-carboxylate => L-Proline. L-Proline + NAD+ <=> (S)-1-Pyrroline-5-carboxylate + NADH + H+ (R01248, EC 1.5.1.2). Catalysed by pyrroline-5-carboxylate reductase: proC.
* O-Phospho-L-serine => L-Cysteine. O-Phospho-L-serine + Hydrogen sulfide <=> L-Cysteine + Orthophosphate (R07274, EC 2.5.1.47). Catalysed by cysteine synthase: cysK.
* L-Histidinol => L-Histidine. L-Histidinol + 2 NAD+ + H2O <=> L-Histidine + 2 NADH + 2 H+ (R01158, EC 1.1.1.23). Catalysed by histidinol dehydrogenase: hisD.
* L-Leucine <=> 4-Methyl-2-oxopentanoate. L-Leucine + 2-Oxoglutarate <=> 4-Methyl-2-oxopentanoate + L-Glutamate (R01090, EC 2.6.1.42). Catalysed by branched-chain amino acid aminotransferase: ilvE.

## Modules complete in this genome
* Cysteine biosynthesis, serine => cysteine (M00021)
* Tryptophan biosynthesis, chorismate => tryptophan (M00023)
* Histidine biosynthesis, PRPP => histidine (M00026)
* Ornithine biosynthesis, glutamate => ornithine (M00028)
* Glycolysis, core module involving three-carbon compounds (M00002)
* PRPP biosynthesis, ribose-5P => PRPP (M00005)
* Pentose phosphate pathway, non-oxidative phase, fructose-6P => ribose-5P (M00007)
* Threonine biosynthesis, aspartate => homoserine => threonine (M00018)
* Leucine biosynthesis, 2-oxoisovalerate => 2-oxoisocaproate (M00432)
* Arginine biosynthesis, ornithine => arginine (M00844)
